One subsystem of Lactobacillus paracasei strain CAUH35 (Tjmoutinho/Lactobacillus), a genome-scale metabolic model of Lacticaseibacillus paracasei: 3 reactions and 3 genes.
The model file names no subsystems; reactions are grouped by the subsystem or pathway that their identifiers have in BiGG, VMH, KEGG or MetaCyc, so a group may be only a fragment of its pathway.

reaction | equation | compartment | EC | gene rule | PMID
1D-myo-Inositol 1-phosphate phosphohydrolase | H2O + Inositol 1-phosphate -> Phosphate + L-Inositol | cytosol | 3.1.3.25 | 1597_._19_._peg_._1287 | -
ATP:1D-myo-inositol-1,3,4,6-tetrakisphosphate 5-phosphotransferase | ATP + Inositol 1,3,4,6-tetrakisphosphate <-> ADP + Inositol 1,3,4,5,6-pentakisphosphate | cytosol | 2.7.1.140 | 1597_._19_._peg_._2700 or 1597_._19_._peg_._622 | -
1D-myo-Inositol 4-phosphate phosphohydrolase | H2O + Inositol 4-phosphate -> Phosphate + L-Inositol | cytosol | 3.1.3.25 | 1597_._19_._peg_._1287 | -

Subsystem: Inositol phosphate metabolism